One subsystem of Path2Models BMID000000142738, a genome-scale metabolic model of Ruminococcus obeum A2-162: 8 reactions and 6 genes.
The model assigns no subsystems; reactions are grouped by the KEGG pathway of their KEGG reaction, so a group may be only a fragment of its pathway. Arrows are two-way because the pipeline did not curate directions.

1. Acetyl-CoA:acetyl-CoA C-acetyltransferase, EC 2.3.1.16, 2.3.1.9
   CoA + acetoacetyl-CoA(4-) <-> 2 acetyl-CoA(4-)  (intracellular)
   Genes: CK5_34040 or CK5_34050 or CK5_34200

2. Methylmalonyl-CoA epimerase, EC 5.1.99.1
   (R)-methylmalonyl-CoA(5-) <-> (S)-methylmalonyl-CoA(5-)  (intracellular)
   Genes: CK5_34030

3. L-Isoleucine:oxygen oxidoreductase (deaminating), EC 1.4.3.2
   H2O + L-isoleucine zwitterion + dioxygen <-> NH4(+) + hydrogen peroxide + (S)-3-methyl-2-oxovalerate  (intracellular)
   Genes: CK5_02980

4. L-Isoleucine:2-oxoglutarate aminotransferase, EC 2.6.1.42, 2.6.1.67
   2-oxoglutarate + L-isoleucine zwitterion <-> (S)-3-methyl-2-oxovalerate + L-glutamate  (intracellular)
   Genes: CK5_02980

5. L-Valine:2-oxoglutarate aminotransferase, EC 2.6.1.42, 2.6.1.6
   3-methyl-2-oxobutanoate + L-glutamate <-> L-valine zwitterion + 2-oxoglutarate  (intracellular)
   Genes: CK5_02980 or CK5_23280

6. L-Leucine:2-oxoglutarate aminotransferase, EC 2.6.1.42, 2.6.1.6, 2.6.1.67
   4-methyl-2-oxopentanoate + L-glutamate <-> L-leucine zwitterion + 2-oxoglutarate  (intracellular)
   Genes: CK5_02980

7. L-leucine:NAD+ oxidoreductase (deaminating), EC 1.4.1.9
   H(+) + NADH(2-) + NH4(+) + 4-methyl-2-oxopentanoate <-> L-leucine zwitterion + H2O + NAD(+)  (intracellular)
   Genes: CK5_02980

8. L-Valine:NAD+ oxidoreductase(deaminating), EC 1.4.1.23, 1.4.1.9
   H(+) + NADH(2-) + NH4(+) + 3-methyl-2-oxobutanoate <-> L-valine zwitterion + H2O + NAD(+)  (intracellular)
   Genes: CK5_02980 or CK5_23280

Genes: CK5_34040, CK5_34050, CK5_34200, CK5_02980, CK5_23280, CK5_34030

Subsystem: Valine, leucine and isoleucine degradation